Cell Envelope Biosynthesis in an organism or community that the file does not name
Subsystem of photoautotrophy (WiFuchs/cvmax), a genome-scale metabolic model of an organism or community that the file does not name. It holds 58 reactions and 15 genes.
The model file names no subsystems; reactions are grouped by the subsystem or pathway that their identifiers have in BiGG, VMH, KEGG or MetaCyc, so a group may be only a fragment of its pathway.

1. L-glutamine:D-fructose-6-phosphate isomerase (deaminating), EC 2.6.1.16
   beta-D-Fructose 6-phosphate + L-Glutamine => D-Glucosamine 6-phosphate + L-Glutamate  (cytoplasm)
   Genes: maker_Scaffold_176-augustus-gene-0.187

2. palmitoyl-CoA hydrolase (16:0), EC 3.1.2.2, 3.1.2.22
   H2O + Palmitoyl-CoA (n-C16:0CoA) => CoA + H+ + Hexadecanoate (n-C16:0)  (cytoplasm)
   Genes: maker_Scaffold_1174-snap-gene-0.56 or augustus_masked_Scaffold_1174-abinit-gene-0.2

3. stearoyl-CoA hydrolase, EC 3.1.2.2
   H2O + Stearoyl-CoA (n-C18:0CoA) => CoA + H+ + octadecanoate (n-C18:0)  (cytoplasm)
   Genes: maker_Scaffold_1174-snap-gene-0.56 or augustus_masked_Scaffold_1174-abinit-gene-0.2

4. 3-oxoacyl-[acyl-carrier-protein] reductase (n-C4:0), EC 1.1.1.100
   Acetoacetyl-ACP + H+ + NADPH <=> (R)-3-Hydroxybutanoyl-[acyl-carrier protein] + NADP+  (chloroplast)
   Genes: maker_Scaffold_945-augustus-gene-0.41 or maker_Scaffold_102-augustus-gene-0.32

5. 3-hydroxyacyl-[acyl-carrier-protein] dehydratase (n-C4:0), EC 4.2.1.58
   (R)-3-Hydroxybutanoyl-[acyl-carrier protein] <=> But-2-enoyl-[acyl-carrier protein] + H2O  (chloroplast)
   Genes: genemark_Scaffold_793-abinit-gene-0.10

6. enoyl-[acyl-carrier-protein] reductase (NADH) (n-C4:0), EC 2.3.1.-
   But-2-enoyl-[acyl-carrier protein] + H+ + NADH => Butyryl-ACP (n-C4:0ACP) + NAD+  (chloroplast)
   Genes: maker_Scaffold_224-augustus-gene-0.64

7. 3-oxoacyl-[acyl-carrier-protein] synthase (n-C6:0), EC 2.3.1.86
   Butyryl-ACP (n-C4:0ACP) + Malonyl-[acyl-carrier protein] => 3-Oxohexanoyl-[acyl-carrier protein] + acyl carrier protein + CO2  (chloroplast)
   Genes: genemark_Scaffold_2003-abinit-gene-0.4 or maker_Scaffold_805-augustus-gene-0.126 or maker_Scaffold_3095-snap-gene-0.8

8. 3-oxoacyl-[acyl-carrier-protein] reductase (n-C6:0), EC 1.1.1.100, 2.3.1.-, 2.3.1.85
   3-Oxohexanoyl-[acyl-carrier protein] + H+ + NADPH <=> (R)-3-Hydroxyhexanoyl-[acyl-carrier protein] + NADP+  (chloroplast)
   Genes: maker_Scaffold_945-augustus-gene-0.41 or maker_Scaffold_102-augustus-gene-0.32

9. 3-hydroxyacyl-[acyl-carrier-protein] dehydratase (n-C6:0), EC 2.3.1.-, 2.3.1.85, 2.3.1.86
   (R)-3-Hydroxyhexanoyl-[acyl-carrier protein] <=> H2O + trans-Hex-2-enoyl-[acyl-carrier protein]  (chloroplast)
   Genes: genemark_Scaffold_793-abinit-gene-0.10

10. enoyl-[acyl-carrier-protein] reductase (NADH) (n-C6:0), EC 2.3.1.-
   H+ + NADH + trans-Hex-2-enoyl-[acyl-carrier protein] => Hexanoyl-ACP (n-C6:0ACP) + NAD+  (chloroplast)
   Genes: maker_Scaffold_224-augustus-gene-0.64

11. 3-oxoacyl-[acyl-carrier-protein] synthase (n-C8:0), EC 2.3.1.86
   Hexanoyl-ACP (n-C6:0ACP) + Malonyl-[acyl-carrier protein] => 3-Oxooctanoyl-[acyl-carrier protein] + acyl carrier protein + CO2  (chloroplast)
   Genes: genemark_Scaffold_2003-abinit-gene-0.4 or maker_Scaffold_805-augustus-gene-0.126 or maker_Scaffold_3095-snap-gene-0.8

12. 3-oxoacyl-[acyl-carrier-protein] reductase (n-C8:0), EC 1.1.1.100, 2.3.1.-, 2.3.1.85
   3-Oxooctanoyl-[acyl-carrier protein] + H+ + NADPH <=> (R)-3-Hydroxyoctanoyl-[acyl-carrier protein] + NADP+  (chloroplast)
   Genes: maker_Scaffold_945-augustus-gene-0.41 or maker_Scaffold_102-augustus-gene-0.32

13. 3-hydroxyacyl-[acyl-carrier-protein] dehydratase (n-C8:0), EC 2.3.1.-, 2.3.1.85, 2.3.1.86
   (R)-3-Hydroxyoctanoyl-[acyl-carrier protein] <=> H2O + trans-Oct-2-enoyl-[acyl-carrier protein]  (chloroplast)
   Genes: genemark_Scaffold_793-abinit-gene-0.10

14. enoyl-[acyl-carrier-protein] reductase (NADH) (n-C8:0), EC 2.3.1.-
   H+ + NADH + trans-Oct-2-enoyl-[acyl-carrier protein] => NAD+ + Octanoyl-ACP (n-C8:0ACP)  (chloroplast)
   Genes: maker_Scaffold_224-augustus-gene-0.64

15. 3-oxoacyl-[acyl-carrier-protein] synthase (n-C10:0), EC 2.3.1.86
   Malonyl-[acyl-carrier protein] + Octanoyl-ACP (n-C8:0ACP) => 3-Oxodecanoyl-[acyl-carrier protein] + acyl carrier protein + CO2  (chloroplast)
   Genes: genemark_Scaffold_2003-abinit-gene-0.4 or maker_Scaffold_805-augustus-gene-0.126 or maker_Scaffold_3095-snap-gene-0.8

16. 3-oxoacyl-[acyl-carrier-protein] reductase (n-C10:0), EC 1.1.1.100, 2.3.1.-, 2.3.1.85
   3-Oxodecanoyl-[acyl-carrier protein] + H+ + NADPH <=> (R)-3-Hydroxydecanoyl-[acyl-carrier protein] + NADP+  (chloroplast)
   Genes: maker_Scaffold_945-augustus-gene-0.41 or maker_Scaffold_102-augustus-gene-0.32

17. 3-hydroxyacyl-[acyl-carrier-protein] dehydratase (n-C10:0), EC 2.3.1.-, 2.3.1.85, 2.3.1.86
   (R)-3-Hydroxydecanoyl-[acyl-carrier protein] <=> H2O + trans-Dec-2-enoyl-[acyl-carrier protein]  (chloroplast)
   Genes: genemark_Scaffold_793-abinit-gene-0.10

18. enoyl-[acyl-carrier-protein] reductase (NADH) (n-C10:0), EC 2.3.1.-
   H+ + NADH + trans-Dec-2-enoyl-[acyl-carrier protein] => Decanoyl-ACP (n-C10:0ACP) + NAD+  (chloroplast)
   Genes: maker_Scaffold_224-augustus-gene-0.64

19. 3-oxoacyl-[acyl-carrier-protein] synthase (n-C12:0), EC 2.3.1.86
   Decanoyl-ACP (n-C10:0ACP) + Malonyl-[acyl-carrier protein] => 3-Oxododecanoyl-[acyl-carrier protein] + acyl carrier protein + CO2  (chloroplast)
   Genes: genemark_Scaffold_2003-abinit-gene-0.4 or maker_Scaffold_805-augustus-gene-0.126 or maker_Scaffold_3095-snap-gene-0.8

20. 3-oxoacyl-[acyl-carrier-protein] reductase (n-C12:0), EC 1.1.1.100, 2.3.1.-, 2.3.1.85
   3-Oxododecanoyl-[acyl-carrier protein] + H+ + NADPH <=> (R)-3-Hydroxydodecanoyl-[acyl-carrier protein] + NADP+  (chloroplast)
   Genes: maker_Scaffold_945-augustus-gene-0.41 or maker_Scaffold_102-augustus-gene-0.32

21. 3-hydroxyacyl-[acyl-carrier-protein] dehydratase (n-C12:0), EC 2.3.1.-, 2.3.1.85, 2.3.1.86
   (R)-3-Hydroxydodecanoyl-[acyl-carrier protein] <=> H2O + trans-Dodec-2-enoyl-[acyl-carrier protein]  (chloroplast)
   Genes: genemark_Scaffold_793-abinit-gene-0.10

22. enoyl-[acyl-carrier-protein] reductase (NADH) (n-C12:0), EC 2.3.1.-
   H+ + NADH + trans-Dodec-2-enoyl-[acyl-carrier protein] => Dodecanoyl-ACP (n-C12:0ACP) + NAD+  (chloroplast)
   Genes: maker_Scaffold_224-augustus-gene-0.64

23. 3-oxoacyl-[acyl-carrier-protein] synthase (n-C14:0), EC 2.3.1.86
   Dodecanoyl-ACP (n-C12:0ACP) + Malonyl-[acyl-carrier protein] => 3-Oxotetradecanoyl-[acyl-carrier protein] + acyl carrier protein + CO2  (chloroplast)
   Genes: genemark_Scaffold_2003-abinit-gene-0.4 or maker_Scaffold_805-augustus-gene-0.126 or maker_Scaffold_3095-snap-gene-0.8

24. 3-oxoacyl-[acyl-carrier-protein] reductase (n-C14:0), EC 1.1.1.100, 2.3.1.-, 2.3.1.85
   3-Oxotetradecanoyl-[acyl-carrier protein] + H+ + NADPH <=> (R)-3-Hydroxytetradecanoyl-[acyl-carrier protein] + NADP+  (chloroplast)
   Genes: maker_Scaffold_945-augustus-gene-0.41 or maker_Scaffold_102-augustus-gene-0.32

25. 3-hydroxyacyl-[acyl-carrier-protein] dehydratase (n-C14:0), EC 2.3.1.-, 2.3.1.85, 2.3.1.86
   (R)-3-Hydroxytetradecanoyl-[acyl-carrier protein] <=> H2O + trans-Tetradec-2-enoyl-[acyl-carrier protein]  (chloroplast)
   Genes: genemark_Scaffold_793-abinit-gene-0.10

26. enoyl-[acyl-carrier-protein] reductase (NADH) (n-C14:0), EC 2.3.1.-
   H+ + NADH + trans-Tetradec-2-enoyl-[acyl-carrier protein] => Myristoyl-ACP (n-C14:0ACP) + NAD+  (chloroplast)
   Genes: maker_Scaffold_224-augustus-gene-0.64

27. 3-oxoacyl-[acyl-carrier-protein] synthase (n-C16:0), EC 2.3.1.86
   Malonyl-[acyl-carrier protein] + Myristoyl-ACP (n-C14:0ACP) => 3-Oxohexadecanoyl-[acyl-carrier protein] + acyl carrier protein + CO2  (chloroplast)
   Genes: genemark_Scaffold_2003-abinit-gene-0.4 or maker_Scaffold_805-augustus-gene-0.126 or maker_Scaffold_3095-snap-gene-0.8

28. 3-oxoacyl-[acyl-carrier-protein] reductase (n-C16:0), EC 1.1.1.100, 2.3.1.-, 2.3.1.85
   3-Oxohexadecanoyl-[acyl-carrier protein] + H+ + NADPH <=> R-3-hydroxypalmitoyl-[acyl-carrier protein] + NADP+  (chloroplast)
   Genes: maker_Scaffold_945-augustus-gene-0.41 or maker_Scaffold_102-augustus-gene-0.32

29. 3-hydroxyacyl-[acyl-carrier-protein] dehydratase (n-C16:0), EC 2.3.1.-, 2.3.1.85, 2.3.1.86
   R-3-hydroxypalmitoyl-[acyl-carrier protein] <=> H2O + trans-Hexadec-2-enoyl-[acyl-carrier protein]  (chloroplast)
   Genes: genemark_Scaffold_793-abinit-gene-0.10

30. enoyl-[acyl-carrier-protein] reductase (NADH) (n-C16:0), EC 1.3.1.9
   H+ + NADH + trans-Hexadec-2-enoyl-[acyl-carrier protein] => NAD+ + Palmitoyl-ACP (n-C16:0ACP)  (chloroplast)
   Genes: maker_Scaffold_224-augustus-gene-0.64

31. 3-oxoacyl-[acyl-carrier-protein] synthase (n-C18:0), EC 2.3.1.41
   Malonyl-[acyl-carrier protein] + Palmitoyl-ACP (n-C16:0ACP) => 3-Oxooctadecanoyl-[acyl-carrier protein] + acyl carrier protein + CO2  (chloroplast)
   Genes: genemark_Scaffold_2003-abinit-gene-0.4 or maker_Scaffold_805-augustus-gene-0.126 or maker_Scaffold_3095-snap-gene-0.8

32. 3-oxoacyl-[acyl-carrier-protein] reductase (n-C18:0), EC 1.1.1.100
   3-Oxooctadecanoyl-[acyl-carrier protein] + H+ + NADPH => (R)-3-Hydroxyoctadecanoyl-[acyl-carrier protein] + NADP+  (chloroplast)
   Genes: maker_Scaffold_945-augustus-gene-0.41 or maker_Scaffold_102-augustus-gene-0.32

33. 3-hydroxyacyl-[acyl-carrier-protein] dehydratase (n-C18:0), EC 2.3.1.-, 4.2.1.-, 4.2.1.61
   (R)-3-Hydroxyoctadecanoyl-[acyl-carrier protein] => H2O + trans-octadec-2-enoyl-[acyl-carrier protein]  (chloroplast)
   Genes: genemark_Scaffold_793-abinit-gene-0.10

34. enoyl-[acyl-carrier-protein] reductase (NADH) (n-C18:0), EC 1.3.1.9
   H+ + NADH + trans-octadec-2-enoyl-[acyl-carrier protein] => NAD+ + Octadecanoyl-ACP (n-C18:0ACP)  (chloroplast)
   Genes: maker_Scaffold_224-augustus-gene-0.64

35. long-chain-fatty-acid-[acyl-carrier-protein] ligase (14:0), EC 6.2.1.20
   acyl carrier protein + ATP + tetradecanoate (n-C14:0) => AMP + H+ + Myristoyl-ACP (n-C14:0ACP) + Diphosphate  (chloroplast)
   Genes: genemark_Scaffold_2156-abinit-gene-0.5 and maker_Scaffold_1801-augustus-gene-0.22

36. fatty-acyl-ACP hydrolase (n-C14:0), EC 3.1.2.14
   H2O + Myristoyl-ACP (n-C14:0ACP) => acyl carrier protein + H+ + tetradecanoate (n-C14:0)  (chloroplast)
   Genes: maker_Scaffold_329-augustus-gene-0.180

37. long-chain-fatty-acid-[acyl-carrier-protein] ligase (16:0), EC 6.2.1.20
   acyl carrier protein + ATP + Hexadecanoate (n-C16:0) => AMP + H+ + Palmitoyl-ACP (n-C16:0ACP) + Diphosphate  (chloroplast)
   Genes: genemark_Scaffold_2156-abinit-gene-0.5 and maker_Scaffold_1801-augustus-gene-0.22

38. fatty-acyl-ACP hydrolase (n-C16:0), EC 3.1.2.14
   H2O + Palmitoyl-ACP (n-C16:0ACP) => acyl carrier protein + H+ + Hexadecanoate (n-C16:0)  (chloroplast)
   Genes: maker_Scaffold_329-augustus-gene-0.180

39. long-chain-fatty-acid-[acyl-carrier-protein] ligase (16:1(9Z))
   acyl carrier protein + ATP + Hexadecenoate (16:1(9Z)) => AMP + H+ + cis-hexadec-9-enoyl-[acyl-carrier protein] ((9Z)-n-C16:1) + Diphosphate  (chloroplast)
   Genes: genemark_Scaffold_2156-abinit-gene-0.5 and maker_Scaffold_1801-augustus-gene-0.22

40. 3-oxoacyl-[acyl-carrier-protein] synthase ((11Z)-n-C18:1), EC 2.3.1.179
   cis-hexadec-9-enoyl-[acyl-carrier protein] ((9Z)-n-C16:1) + Malonyl-[acyl-carrier protein] => 3-oxo-cis-vacc-11-enoyl-[acyl-carrier protein] + acyl carrier protein + CO2  (chloroplast)
   Genes: genemark_Scaffold_2003-abinit-gene-0.4 or maker_Scaffold_805-augustus-gene-0.126 or maker_Scaffold_3095-snap-gene-0.8

41. 3-oxoacyl-[acyl-carrier-protein] reductase ((11Z)-n-C18:1), EC 1.1.1.100
   3-oxo-cis-vacc-11-enoyl-[acyl-carrier protein] + H+ + NADPH => (R)-3-hydroxy-cis-vacc-11-enoyl-[acyl-carrier protein] + NADP+  (chloroplast)
   Genes: maker_Scaffold_945-augustus-gene-0.41 or maker_Scaffold_102-augustus-gene-0.32

42. 3-hydroxyacyl-[acyl-carrier-protein] dehydratase ((11Z)-n-C18:1), EC 4.2.1.61
   (R)-3-hydroxy-cis-vacc-11-enoyl-[acyl-carrier protein] => H2O + trans-3-cis-11-vacceoyl-[acyl-carrier protein]  (chloroplast)
   Genes: genemark_Scaffold_793-abinit-gene-0.10

43. enoyl-[acyl-carrier-protein] reductase (NADH) ((11Z)-n-C18:1), EC 1.3.1.9
   H+ + NADH + trans-3-cis-11-vacceoyl-[acyl-carrier protein] => NAD+ + cis-octadec-11-enoyl-[acyl-carrier protein] ((11Z)-n-C18:1)  (chloroplast)
   Genes: maker_Scaffold_224-augustus-gene-0.64

44. enoyl-[acyl-carrier-protein] reductase (NADPH) ((11Z)-n-C18:1), EC 1.3.1.10
   H+ + NADPH + trans-3-cis-11-vacceoyl-[acyl-carrier protein] => NADP+ + cis-octadec-11-enoyl-[acyl-carrier protein] ((11Z)-n-C18:1)  (chloroplast)

45. long-chain-fatty-acid-[acyl-carrier-protein] ligase (18:1(11Z))
   acyl carrier protein + ATP + octadecenoate (18:1(11Z)) => AMP + H+ + cis-octadec-11-enoyl-[acyl-carrier protein] ((11Z)-n-C18:1) + Diphosphate  (chloroplast)
   Genes: genemark_Scaffold_2156-abinit-gene-0.5 and maker_Scaffold_1801-augustus-gene-0.22

46. long-chain-fatty-acid-[acyl-carrier-protein] ligase (18:0), EC 6.2.1.20
   acyl carrier protein + ATP + octadecanoate (n-C18:0) => AMP + H+ + Octadecanoyl-ACP (n-C18:0ACP) + Diphosphate  (chloroplast)
   Genes: genemark_Scaffold_2156-abinit-gene-0.5 and maker_Scaffold_1801-augustus-gene-0.22

47. fatty-acyl-ACP hydrolase ((9Z)-n-C16:1), EC 3.1.2.14
   H2O + cis-hexadec-9-enoyl-[acyl-carrier protein] ((9Z)-n-C16:1) => acyl carrier protein + H+ + Hexadecenoate (16:1(9Z))  (chloroplast)
   Genes: maker_Scaffold_329-augustus-gene-0.180

48. enoyl-[acyl-carrier-protein] reductase (NADPH) (n-C16:0), EC 1.3.1.10
   H+ + NADPH + trans-Hexadec-2-enoyl-[acyl-carrier protein] => NADP+ + Palmitoyl-ACP (n-C16:0ACP)  (chloroplast)

49. enoyl-[acyl-carrier-protein] reductase (NADPH) (n-C14:0), EC 2.3.1.86
   H+ + NADPH + trans-Tetradec-2-enoyl-[acyl-carrier protein] => Myristoyl-ACP (n-C14:0ACP) + NADP+  (chloroplast)

50. fatty-acyl-ACP hydrolase (n-C12:0), EC 3.1.2.21
   Dodecanoyl-ACP (n-C12:0ACP) + H2O => acyl carrier protein + Dodecanoate (n-C12:0) + H+  (chloroplast)
   Genes: maker_Scaffold_329-augustus-gene-0.180

51. enoyl-[acyl-carrier-protein] reductase (NADPH) (n-C12:0), EC 2.3.1.86
   H+ + NADPH + trans-Dodec-2-enoyl-[acyl-carrier protein] => Dodecanoyl-ACP (n-C12:0ACP) + NADP+  (chloroplast)

52. fatty-acyl-ACP hydrolase (n-C10:0), EC 3.1.2.21
   Decanoyl-ACP (n-C10:0ACP) + H2O => acyl carrier protein + Decanoate (n-C10:0) + H+  (chloroplast)
   Genes: maker_Scaffold_329-augustus-gene-0.180

53. enoyl-[acyl-carrier-protein] reductase (NADPH) (n-C10:0), EC 2.3.1.86
   H+ + NADPH + trans-Dec-2-enoyl-[acyl-carrier protein] => Decanoyl-ACP (n-C10:0ACP) + NADP+  (chloroplast)

54. fatty-acyl-ACP hydrolase (n-C8:0), EC 3.1.2.21
   H2O + Octanoyl-ACP (n-C8:0ACP) => acyl carrier protein + H+ + octanoate (n-C8:0)  (chloroplast)
   Genes: maker_Scaffold_329-augustus-gene-0.180

55. enoyl-[acyl-carrier-protein] reductase (NADPH) (n-C8:0), EC 2.3.1.86
   H+ + NADPH + trans-Oct-2-enoyl-[acyl-carrier protein] => NADP+ + Octanoyl-ACP (n-C8:0ACP)  (chloroplast)

56. enoyl-[acyl-carrier-protein] reductase (NADPH) (n-C6:0), EC 2.3.1.86
   H+ + NADPH + trans-Hex-2-enoyl-[acyl-carrier protein] => Hexanoyl-ACP (n-C6:0ACP) + NADP+  (chloroplast)

57. enoyl-[acyl-carrier-protein] reductase (NADPH) (n-C4:0), EC 2.3.1.86
   But-2-enoyl-[acyl-carrier protein] + H+ + NADPH => Butyryl-ACP (n-C4:0ACP) + NADP+  (chloroplast)

58. 1D-myo-Inositol 1-phosphate phosphohydrolase, EC 3.1.3.25
   H2O + 1D-myo-Inositol 1-phosphate => myo-Inositol + Phosphate  (cytoplasm)
   Genes: maker_Scaffold_240-augustus-gene-0.238 or maker_Scaffold_117-snap-gene-0.87